SRR9206066.asm1 (Gibbons-Lab/2021_microbiome_course_data): Folate Metabolism
Organism: an organism or community that the file does not name
17 reactions and 19 genes.
The model file names no subsystems; reactions are grouped by the subsystem or pathway that their identifiers have in BiGG, VMH, KEGG or MetaCyc, so a group may be only a fragment of its pathway.

reaction | equation | compartment | EC | gene rule | PMID
Alkaline phosphatase  Dihydroneopterin | 2-Amino-4-hydroxy-6-(erythro-1,2,3-trihydroxypropyl)dihydropteridine triphosphate + 3 H2O -> Dihydroneopterin + 2 H+ + 3 Phosphate | cytosol | 3.1.3.1 | k141_14_8 or k141_51_294 | -
Folate reductase | Folate + NADPH + H+ -> 7,8-Dihydrofolate + NADP+ | cytosol | 1.5.1.3 | k141_34_176 | -
Formimidoyltransferase cyclodeaminase reversible | 5-Formiminotetrahydrofolate + 2 H+ -> 5,10-Methenyltetrahydrofolate + Ammonium | cytosol | 4.3.1.4 | k141_29_84 | -
Methenyltetrahydrofolate cyclohydrolase | H2O + 5,10-Methenyltetrahydrofolate <-> 10-Formyltetrahydrofolate + H+ | cytosol | 1.5.1.15, 3.5.4.9 | k141_22_105 or k141_29_86 or k141_38_296 | -
Methenyltetrahydrofolate cyclohydrolase | H2O + 5,10-Methenyltetrahydrofolate -> 10-Formyltetrahydrofolate + H+ | cytosol | 1.5.1.15, 3.5.4.9 | k141_38_296 | -
Methylenetetrahydrofolate dehydrogenase (NADP) | 5,10-Methylenetetrahydrofolate + NADP+ <-> 5,10-Methenyltetrahydrofolate + NADPH | cytosol | 1.5.1.5 | k141_22_105 or k141_38_296 | -
Tetrahydrofolate aminomethyltransferase | H2O + 5,10-Methenyltetrahydrofolate -> 5-Formyltetrahydrofolate + H+ | cytosol | 2.1.2.10 | k141_22_108 | -
Aminomethyltransferase | 5-Formyltetrahydrofolate + H+ -> H2O + 5,10-Methenyltetrahydrofolate | cytosol | 2.1.2.10 | k141_27_162 | -
5 formethyltetrahydrofolate cyclo ligase | 5-Formyltetrahydrofolate + ATP -> ADP + 5,10-Methenyltetrahydrofolate + Phosphate | cytosol | 6.3.3.2 | k141_30_142 | -
5-Formyltetrahydrofolate | 5-Formyltetrahydrofolate + L-Glutamate -> N-Formyl-L-glutamate + 5,6,7,8-Tetrahydrofolate | cytosol | 2.1.2.5 | k141_29_84 | -
Formate-tetrahydrofolate ligase | ATP + Formate + 5,6,7,8-Tetrahydrofolate -> 10-Formyltetrahydrofolate + ADP + Phosphate | cytosol | 6.3.4.3 | k141_22_105 or k141_38_296 | -
Glycine Cleavage System | Glycine + NAD+ + 5,6,7,8-Tetrahydrofolate -> CO2 + 5,10-Methylenetetrahydrofolate + NADH + Ammonium | cytosol | 1.4.4.2, 1.8.1.4, 2.1.2.10 | k141_43_29 or (k141_25_104 and k141_27_162 and k141_43_29 and k141_44_13) or (k141_25_104 and k141_27_162 and k141_43_29 and k141_61_66) | -
Methylenetetrahydrofolate dehydrogenase  NAD | 5,10-Methylenetetrahydrofolate + NAD+ -> 5,10-Methenyltetrahydrofolate + NADH | cytosol | 1.5.1.15 | k141_38_296 | -
5,10-methylenetetrahydrofolate reductase (NADH) | 2 H+ + 5,10-Methylenetetrahydrofolate + NADH -> 5-Methyltetrahydrofolate + NAD+ | cytosol | 1.5.1.20 | k141_41_2 | -
5 10 methylenetetrahydrofolatereductase  NADPH | 2 H+ + 5,10-Methylenetetrahydrofolate + NADPH -> 5-Methyltetrahydrofolate + NADP+ | cytosol | 1.5.1.20 | k141_38_275 or k141_41_2 | -
2-amino-4-hydroxy-6-hydroxymethyldihydropteridine diphosphokinase | 2 Amino 4 hydroxy 6 hydroxymethyl 7 8 dihydropteridine + ATP -> 2 Amino 4 hydroxy 6 hydroxymethyl 7 8 dihydropteridine diphosphate + AMP + H+ | cytosol | - | k141_23_15 or k141_42_14 or k141_51_270 | -
Dihydropteroate synthase | 2 Amino 4 hydroxy 6 hydroxymethyl 7 8 dihydropteridine diphosphate + 4-Aminobenzoate -> Dihydropteroate + Diphosphate | cytosol | 2.5.1.15 | k141_51_270 | -